A KEGG organism pathway
Organism: Streptococcus mutans UA159 (serotype c) (Prokaryotes > Bacteria > Bacilli > Streptococcus)
The steps and any description are KEGG's general ones. This genome's genes are matched to them by orthology.

[Genes]
* dnlJ (SMU_1543): DNA ligase [K01972; EC 6.5.1.2]
* dnaE (SMU_1192): DNA polymerase III, alpha chain [K02337; EC 2.7.7.7]
* dnaN (SMU_02): putative DNA polymerase III, beta subunit [K02338; EC 2.7.7.7]
* SMU_628: conserved hypothetical protein [K02340; EC 2.7.7.7]
* holB (SMU_1662): putative DNA polymerase III, delta subunit [K02341; EC 2.7.7.7]
* dnaX (SMU_1581): DNA polymerase III, gamma/tau subunit [K02343; EC 2.7.7.7]
* ssb (SMU_1859): putative single-stranded DNA-binding protein [K03111]
* ssb2 (SMU_1967): putative single-stranded DNA-binding protein [K03111]
* SMU_2091c: DNA mismatch repair protein [K03555]
* hexB (SMU_2089): putative mismatch repair protein HexB [K03572]
* SMU_580: putative exodeoxyribonuclease VII, large subunit [K03601; EC 3.1.11.6]
* SMU_581: putative exodeoxyribonuclease VII, small subunit [K03602; EC 3.1.11.6]
* pcrA (SMU_1174): ATP-dependent DNA helicase [K03657; EC 5.6.2.4]
* SMU_123: DNA polymerase III, alpha subunit [K03763; EC 2.7.7.7]
* dam (SMU_504): putative site-specific DNA-methyltransferase [K06223; EC 2.1.1.72]
* mutS2 (SMU_1870): putative DNA mismatch repair protein MutS2 [K07456]
* recJ (SMU_1472): putative single-strand DNA-specific exonuclease RecJ [K07462; EC 3.1.-.-]

This pathway is Mismatch repair - Streptococcus mutans UA159 (serotype c).
KEGG pathway smu03430
Class: Genetic Information Processing > Replication and repair
